# Sulfur cycle - Bacillus thuringiensis serovar thuringiensis IS5056
KEGG pathway btht01320
Organism: Bacillus thuringiensis serovar thuringiensis IS5056 (Prokaryotes > Bacteria > Bacilli > Bacillus)
Genes are placed on KEGG's reference pathway by orthology. The organism may not use every step.
Only part of this genome's gene assignments is listed here.
Class: Pathway map

## Reactions
  Sulfate => Adenylyl sulfate. ATP + Sulfate <=> Diphosphate + Adenylyl sulfate (R00529, EC 2.7.7.4). Catalysed by sulfate adenylyltransferase: H175_ch1368.
  Hydrogen sulfide => L-Cysteine. O-Acetyl-L-serine + Hydrogen sulfide <=> L-Cysteine + Acetate (R00897, EC 2.5.1.47). Catalysed by cysteine synthase: H175_ch0063.

## Modules complete in this genome
  Cysteine biosynthesis, serine => cysteine (M00021)
